KBase model GCF_001677275.1: Arginine and proline metabolism
Organism: Vibrio breoganii
29 reactions and 29 genes.
The model file names no subsystems; reactions are grouped by the subsystem or pathway that their identifiers have in BiGG, VMH, KEGG or MetaCyc, so a group may be only a fragment of its pathway.

1. gamma-glutamyl-gamma aminobutyric acid dehydrogenase (rxn05127_c0), EC 1.2.1.-
   H2O + NADP + gamma-glutamyl-gamma-butyraldehyde → NADPH + 2 H+ + gamma-Glutamyl-GABA  (cytosol)
   Genes: A6E01_RS13685
   KEGG R07418

2. L-Arginine iminohydrolase (rxn00395_c0), EC 3.5.3.6
   H2O + L-Arginine → NH3 + Citrulline  (cytosol)
   Genes: A6E01_RS11350
   KEGG R00552

3. Proline dehydrogenase (rxn09188_c0), EC 1.5.99.8
   FAD + L-Proline ⇌ FADH2 + 1-Pyrroline-5-carboxylate  (cytosol)
   Genes: A6E01_RS13120

4. L-Proline:NADP+ 5-oxidoreductase (rxn00931_c0), EC 1.5.1.2
   NADP + L-Proline ⇌ NADPH + 2 H+ + 1-Pyrroline-5-carboxylate  (cytosol)
   Genes: A6E01_RS11085
   KEGG R01251

5. L-Proline:NAD+ 5-oxidoreductase (rxn00929_c0), EC 1.5.1.2
   NAD + L-Proline ⇌ NADH + 2 H+ + 1-Pyrroline-5-carboxylate  (cytosol)
   Genes: A6E01_RS11085
   KEGG R01248

6. N2-Acetyl-L-ornithine:2-oxoglutarate aminotransferase (rxn01637_c0), EC 2.6.1.11
   2-Oxoglutarate + N-Acetylornithine ⇌ L-Glutamate + 2-Acetamido-5-oxopentanoate  (cytosol)
   Genes: A6E01_RS01130
   KEGG R02283

7. N2-succinyl-L-ornithine:2-oxoglutarate 5-aminotransferase (rxn02944_c0), EC 2.6.1.13, 2.6.1.81
   2-Oxoglutarate + N2-Succinyl-L-ornithine ⇌ L-Glutamate + N-Succinyl-L-glutamate 5-semialdehyde  (cytosol)
   Genes: A6E01_RS01130
   KEGG R04217

8. ATP:L-glutamate 5-phosphotransferase (rxn00179_c0), EC 2.7.2.11
   ATP + L-Glutamate ⇌ ADP + L-Glutamyl 5-phosphate  (cytosol)
   Genes: A6E01_RS09910
   KEGG R00239

9. L-glutamate-5-semialdehyde:NADP+ 5-oxidoreductase (phosphorylating) (rxn02373_c0), EC 1.2.1.41
   NADPH + H+ + L-Glutamyl 5-phosphate → NADP + Phosphate + L-Glutamate5-semialdehyde  (cytosol)
   Genes: A6E01_RS09905
   KEGG R03313

10. L-glutamate 5-semialdehyde dehydratase (spontaneous) (rxn02374_c0)
   L-Glutamate5-semialdehyde → H2O + H+ + 1-Pyrroline-5-carboxylate  (cytosol)
   KEGG R03314

11. L-Glutamate 5-semialdehyde:NAD+ oxidoreductase (rxn00183_c0), EC 1.2.1.88, 1.5.1.12
   H2O + NAD + L-Glutamate5-semialdehyde → NADH + L-Glutamate + 2 H+  (cytosol)
   Genes: A6E01_RS13120
   KEGG R00245

12. Acetyl-CoA:L-glutamate N-acetyltransferase (rxn00192_c0), EC 2.3.1.1
   Acetyl-CoA + L-Glutamate → CoA + H+ + N-Acetyl-L-glutamate  (cytosol)
   Genes: A6E01_RS15615 and A6E01_RS03050 and A6E01_RS01040
   KEGG R00259

13. ATP:N-acetyl-L-glutamate 5-phosphotransferase (rxn01917_c0), EC 2.7.2.8
   ATP + N-Acetyl-L-glutamate ⇌ ADP + n-acetylglutamyl-phosphate  (cytosol)
   Genes: A6E01_RS01030
   KEGG R02649

14. N-acetyl-L-glutamate-5-semialdehyde:NADP+ 5-oxidoreductase (phosphrylating) (rxn02465_c0), EC 1.2.1.38
   NADPH + H+ + n-acetylglutamyl-phosphate → NADP + Phosphate + 2-Acetamido-5-oxopentanoate  (cytosol)
   Genes: A6E01_RS01025
   KEGG R03443

15. N-succinyl-L-glutamate amidohydrolase (rxn00291_c0), EC 3.5.1.96
   H2O + N-Succinyl-L-glutamate ⇌ L-Glutamate + Succinate  (cytosol)
   Genes: A6E01_RS06230
   KEGG R00411

16. N-succinyl-L-glutamate 5-semialdehyde:NAD+ oxidoreductase (rxn03422_c0), EC 1.2.1.-, 1.2.1.71
   H2O + NAD + N-Succinyl-L-glutamate 5-semialdehyde → NADH + 2 H+ + N-Succinyl-L-glutamate  (cytosol)
   Genes: A6E01_RS01140
   KEGG R05049

17. L-arginine carboxy-lyase (agmatine-forming) (rxn00405_c0), EC 4.1.1.19
   L-Arginine + H+ → CO2 + Agmatine  (cytosol)
   Genes: A6E01_RS17855
   KEGG R00566

18. Agmatine amidinohydrolase (rxn00858_c0), EC 3.5.3.11
   H2O + Agmatine → Urea + Putrescine  (cytosol)
   Genes: A6E01_RS17850
   KEGG R01157

19. Agmatine iminohydrolase (rxn01029_c0), EC 3.5.3.12
   H2O + Agmatine → NH3 + N-Carbamoylputrescine  (cytosol)
   Genes: A6E01_RS13700 and A6E01_RS20190
   KEGG R01416

20. succinyl-CoA:L-arginine N2-succinyltransferase (rxn00601_c0), EC 2.3.1.109
   L-Arginine + Succinyl-CoA → CoA + H+ + N2-Succinyl-L-arginine  (cytosol)
   Genes: A6E01_RS13215 and A6E01_RS01135
   KEGG R00832

21. N2-succinyl-L-arginine iminohydrolase (decarboxylating) (rxn02927_c0), EC 2.6.1.69, 3.5.3.23
   2 H2O + 2 H+ + N2-Succinyl-L-arginine → CO2 + 2 NH3 + N2-Succinyl-L-ornithine  (cytosol)
   Genes: A6E01_RS13210
   KEGG R04189

22. N2-Acetyl-L-ornithine amidohydrolase (rxn00469_c0), EC 3.5.1.14, 3.5.1.16
   H2O + N-Acetylornithine ⇌ Acetate + Ornithine  (cytosol)
   Genes: A6E01_RS14405 and A6E01_RS01020
   KEGG R00669

23. Carbamoyl-phosphate:L-ornithine carbamoyltransferase (rxn01019_c0), EC 2.1.3.3
   Ornithine + Carbamoylphosphate → Phosphate + H+ + Citrulline  (cytosol)
   Genes: A6E01_RS11355
   KEGG R01398

24. L-ornithine carboxy-lyase (putrescine-forming) (rxn00470_c0), EC 4.1.1.17
   Ornithine + H+ → CO2 + Putrescine  (cytosol)
   KEGG R00670

25. trans-4-Hydroxy-L-proline:(acceptor) oxidoreductase (rxn02359_c0), EC 1.5.-.-
   FAD + trans-4-Hydroxy-L-proline ⇌ FADH2 + 3-Hydroxy-L-1-pyrroline-5-carboxylate  (cytosol)
   Genes: A6E01_RS13120
   KEGG R03295

26. 4-Aminobutyraldehyde:NAD+ oxidoreductase (rxn01459_c0), EC 1.2.1.3
   H2O + NADP + 4-Aminobutanal → NADPH + 2 H+ + GABA  (cytosol)
   Genes: A6E01_RS17925 and A6E01_RS15385
   KEGG R01986

27. 4-aminobutanal:NAD+ 1-oxidoreductase (rxn01851_c0), EC 1.2.1.-, 1.2.1.19, 1.2.1.3
   H2O + NAD + 4-Aminobutanal → NADH + 2 H+ + GABA  (cytosol)
   Genes: A6E01_RS17925 and A6E01_RS15385
   KEGG R02549

28. rxn05126 (rxn05126_c0), EC 1.2.1.-
   H2O + NAD + gamma-glutamyl-gamma-butyraldehyde → NADH + 2 H+ + gamma-Glutamyl-GABA  (cytosol)
   Genes: A6E01_RS13685
   KEGG R07417

29. Urea-1-carboxylate amidohydrolase (rxn00002_c0), EC 3.5.1.54
   H2O + 3 H+ + Allophanate → 2 CO2 + 2 NH3  (cytosol)
   Genes: A6E01_RS13625 or (A6E01_RS16235 and A6E01_RS16240)
   KEGG R00005